GCA_000742135.1 (dienerlab/2026_strain_course): odd iso-branched-chain fatty acid biosynthesis
Organism: an organism or community that the file does not name
89 reactions and 22 genes.

- 2-Oxoglutarate + L-Leucine <=> L-Glutamate + 4MOP in the cytosol. L-Leucine:2-oxoglutarate aminotransferase (EC 2.6.1.6, 2.6.1.42), encoded by KN046818_1_1434 or KN046818_1_1878 or KN046818_1_301 or KN046818_1_4754.
- 2-Oxoglutarate + L-Valine <=> L-Glutamate + 3-Methyl-2-oxobutanoate in the cytosol. L-Valine:2-oxoglutarate aminotransferase (EC 2.6.1.6, 2.6.1.42), encoded by KN046818_1_1434 or KN046818_1_1878 or KN046818_1_301 or KN046818_1_4754.
- 2-Oxoglutarate + L-Isoleucine <=> L-Glutamate + 3MOP in the cytosol. L-Isoleucine:2-oxoglutarate aminotransferase (EC 2.6.1.6, 2.6.1.42), encoded by KN046818_1_1434 or KN046818_1_1878 or KN046818_1_301 or KN046818_1_4754.
- NAD + CoA + 3MOP => CO2 + NADH + 2-Methylbutyryl-CoA in the cytosol. (S)-3-methyl-2-oxopentanoate:NAD+ 2-oxidoreductase (CoA-methylbutanoylating) (EC 1.2.1.25), encoded by KN046818_1_1218 and KN046818_1_721.
- NAD + CoA + 3-Methyl-2-oxobutanoate => CO2 + NADH + Isobutyryl-CoA in the cytosol. 3-methyl-2-oxobutanoate:NAD+ oxidoreductase (CoA-mehtylpropanoylating) (EC 1.2.1.25), encoded by KN046818_1_1218 and KN046818_1_721.
- NAD + CoA + 4MOP => CO2 + NADH + Isovaleryl-CoA in the cytosol. 4-methyl-2-oxopentanoate:NAD+ oxidoreductase (CoA-mehtylpropanoylating) (EC 1.2.1.25), encoded by KN046818_1_1218 and KN046818_1_721.
- H+ + NADH + (2E)-Dodecenoyl-[acp] => NAD + Dodecanoyl-ACP in the cytosol. Dodecanoyl-[acyl-carrier protein]:malonyl-CoA C-acyltransferase(decarboxylating, oxoacyl- and enoyl-reducing) (EC 2.3.1.85, 2.3.1.86), encoded by KN046818_1_1598 or KN046818_1_1806 or KN046818_1_2155 or KN046818_1_2691.
- H+ + Dodecanoyl-ACP + Malonyl-acyl-carrierprotein- => CO2 + 3-oxotetradecanoyl-acp + ACP in the cytosol. dodecanoyl-[acyl-carrier-protein]:malonyl-[acyl-carrier-protein] C-acyltransferase (decarboxylating) (EC 2.3.1.179, 2.3.1.41), encoded by KN046818_1_1558 or KN046818_1_1562 or KN046818_1_1598 or KN046818_1_2155 or KN046818_1_2198 or KN046818_1_2691 or KN046818_1_3887 or KN046818_1_4165.
- NADP + HMA <=> H+ + NADPH + 3-oxotetradecanoyl-acp in the cytosol. (3R)-3-Hydroxytetradecanoyl-[acyl-carrier-protein]:NADP+ oxidoreductase (EC 2.3.1.85, 2.3.1.86), encoded by KN046818_1_1560 or KN046818_1_1598 or KN046818_1_2153 or KN046818_1_2155 or KN046818_1_2691.
- H2O + Dodecanoyl-ACP => H+ + ACP + ddca in the cytosol. Dodecanoyl-[acyl-carrier-protein] hydrolase (EC 3.1.2.14), encoded by KN046818_1_4329 or KN046818_1_940 or KN046818_1_948.
- (R)-3-Hydroxybutanoyl-[acyl-carrier protein] => H2O + But-2-enoyl-[acyl-carrier protein] in the cytosol. (3R)-3-Hydroxybutanoyl-[acyl-carrier-protein] hydro-lyase (EC 4.2.1.59), encoded by KN046818_1_1457 or KN046818_1_650.
- H+ + NADH + But-2-enoyl-[acyl-carrier protein] => NAD + Butyryl-ACP in the cytosol. Butyryl-[acyl-carrier protein]:malonyl-CoA C-acyltransferase(decarboxylating, oxoacyl- and enoyl-reducing) (EC 2.3.1.85, 2.3.1.86), encoded by KN046818_1_1598 or KN046818_1_1806 or KN046818_1_2155 or KN046818_1_2691.
- H+ + Butyryl-ACP + Malonyl-acyl-carrierprotein- => CO2 + 3-Oxohexanoyl-[acp] + ACP in the cytosol. butyryl-[acyl-carrier protein]:malonyl-[acyl-carrier-protein] C-acyltransferase (decarboxylating) (EC 2.3.1.179, 2.3.1.41), encoded by KN046818_1_1558 or KN046818_1_1562 or KN046818_1_1598 or KN046818_1_2155 or KN046818_1_2198 or KN046818_1_2691 or KN046818_1_3887 or KN046818_1_4165.
- NADP + D-3-Hydroxyhexanoyl-[acp] <=> H+ + NADPH + 3-Oxohexanoyl-[acp] in the cytosol. (3R)-3-Hydroxyhexanoyl-[acyl-carrier-protein]:NADP+ oxidoreductase (EC 2.3.1.85, 2.3.1.86), encoded by KN046818_1_1560 or KN046818_1_1598 or KN046818_1_2153 or KN046818_1_2155 or KN046818_1_2691.
- H+ + NADPH + But-2-enoyl-[acyl-carrier protein] => NADP + Butyryl-ACP in the cytosol. Butyryl-[acyl-carrier protein]:malonyl-CoA C-acyltransferase(decarboxylating, oxoacyl- and enoyl-reducing and thioester-hydrolysing) (EC 1.3.1.10, 1.3.1.104, 1.3.1.39), encoded by KN046818_1_1806.
- (R)-3-Hydroxyacyl-[acyl-carrier protein] <=> H2O + But-2-enoyl-[acyl-carrier protein] in the cytosol. 3-hydroxyacyl-[acyl-carrier-protein] dehydratase (n-C4:0) (EC 4.2.1.59), encoded by KN046818_1_1457 or KN046818_1_650.
- D-3-Hydroxyhexanoyl-[acp] <=> H2O + (2E)-Hexenoyl-[acp] in the cytosol. (3R)-3-Hydroxybutanoyl-[acyl-carrier-protein] hydro-lyase (EC 2.3.1.85, 2.3.1.86), encoded by KN046818_1_1457 or KN046818_1_1598 or KN046818_1_2155 or KN046818_1_2691 or KN046818_1_650.
- H+ + NADH + (2E)-Hexenoyl-[acp] => NAD + Hexanoyl-ACP in the cytosol. Hexanoyl-[acyl-carrier protein]:malonyl-CoA C-acyltransferase(decarboxylating, oxoacyl- and enoyl-reducing) (EC 2.3.1.85, 2.3.1.86), encoded by KN046818_1_1598 or KN046818_1_1806 or KN046818_1_2155 or KN046818_1_2691.
- H+ + Hexanoyl-ACP + Malonyl-acyl-carrierprotein- => CO2 + 3-oxooctanoyl-acp + ACP in the cytosol. hexanoyl-[acyl-carrier protein]:malonyl-[acyl-carrier-protein] C-acyltransferase (decarboxylating) (EC 2.3.1.179, 2.3.1.41), encoded by KN046818_1_1558 or KN046818_1_1562 or KN046818_1_1598 or KN046818_1_2155 or KN046818_1_2198 or KN046818_1_2691 or KN046818_1_3887 or KN046818_1_4165.
- NADP + (R)-3-Hydroxyoctanoyl-[acyl-carrier protein] <=> H+ + NADPH + 3-oxooctanoyl-acp in the cytosol. (3R)-3-Hydroxyoctanoyl-[acyl-carrier-protein]:NADP+ oxidoreductase (EC 2.3.1.85, 2.3.1.86), encoded by KN046818_1_1560 or KN046818_1_1598 or KN046818_1_2153 or KN046818_1_2155 or KN046818_1_2691.
- H+ + NADPH + (2E)-Hexenoyl-[acp] => NADP + Hexanoyl-ACP in the cytosol. Hexanoyl-[acyl-carrier protein]:oxoacyl- and enoyl-reducing and thioester-hydrolysing) (EC 2.3.1.85, 2.3.1.86), encoded by KN046818_1_1598 or KN046818_1_1806 or KN046818_1_2155 or KN046818_1_2691.
- R-3-hydroxypalmitoyl-acyl-carrierprotein- <=> H2O + (2E)-Hexadecenoyl-[acp] in the cytosol. (3R)-3-Hydroxypalmitoyl-[acyl-carrier-protein] hydro-lyase (EC 2.3.1.85, 2.3.1.86), encoded by KN046818_1_1457 or KN046818_1_1598 or KN046818_1_2155 or KN046818_1_2691 or KN046818_1_650.
- H+ + NADH + (2E)-Hexadecenoyl-[acp] => NAD + hexadecanoyl-acp in the cytosol. Hexadecanoyl-[acyl-carrier protein]:malonyl-CoA C-acyltransferase(decarboxylating, oxoacyl- and enoyl-reducing) (EC 2.3.1.85, 2.3.1.86), encoded by KN046818_1_1598 or KN046818_1_1806 or KN046818_1_2155 or KN046818_1_2691.
- H+ + NADPH + (2E)-Hexadecenoyl-[acp] => NADP + hexadecanoyl-acp in the cytosol. Hexadecanoyl-[acyl-carrier protein:malonyl-CoA C-acyltransferase(decarboxylating, oxoacyl- and enoyl-reducing and thioester-hydrolysing) (EC 2.3.1.85, 2.3.1.86), encoded by KN046818_1_1598 or KN046818_1_1806 or KN046818_1_2155 or KN046818_1_2691.
- H+ + NADH + (2E)-Hexadecenoyl-[acp] => NAD + Palmitoyl-ACP in the cytosol. trans hexadecenoyl-[acp] reductase (EC 1.3.1.9), encoded by KN046818_1_1806.
- H+ + NADPH + (2E)-Hexadecenoyl-[acp] <=> NADP + Palmitoyl-ACP in the cytosol. trans hexadecenoyl-[acp] reductase (NADPH, B-specific) (EC 1.3.1.10, 1.3.1.104, 1.3.1.39), encoded by KN046818_1_1806.
- (R)-3-Hydroxyoctanoyl-[acyl-carrier protein] => H2O + (2E)-Octenoyl-[acp] in the cytosol. (3R)-3-Hydroxybutanoyl-[acyl-carrier-protein] hydro-lyase (EC 2.3.1.85, 2.3.1.86), encoded by KN046818_1_1457 or KN046818_1_1598 or KN046818_1_2155 or KN046818_1_2691 or KN046818_1_650.
- H+ + NADH + (2E)-Octenoyl-[acp] => NAD + Octanoyl-ACP in the cytosol. Octanoyl-[acyl-carrier protein]:malonyl-CoA C-acyltransferase(decarboxylating, oxoacyl- and enoyl-reducing) (EC 2.3.1.85, 2.3.1.86), encoded by KN046818_1_1598 or KN046818_1_1806 or KN046818_1_2155 or KN046818_1_2691.
- H+ + Octanoyl-ACP + Malonyl-acyl-carrierprotein- => CO2 + 3-oxodecanoyl-acp + ACP in the cytosol. Octanoyl-[acyl-carrier protein]:malonyl-[acyl-carrier-protein] C-acyltransferase (decarboxylating) (EC 2.3.1.179, 2.3.1.41), encoded by KN046818_1_1558 or KN046818_1_1562 or KN046818_1_1598 or KN046818_1_2155 or KN046818_1_2198 or KN046818_1_2691 or KN046818_1_3887 or KN046818_1_4165.
- H+ + NADPH + 3-oxodecanoyl-acp => NADP + (R)-3-Hydroxydecanoyl-[acyl-carrier protein] in the cytosol. (3R)-3-Hydroxydecanoyl-[acyl-carrier-protein]:NADP+ oxidoreductase (EC 2.3.1.85, 2.3.1.86), encoded by KN046818_1_1560 or KN046818_1_1598 or KN046818_1_2153 or KN046818_1_2155 or KN046818_1_2691.
- (R)-3-Hydroxydecanoyl-[acyl-carrier protein] <=> H2O + (2E)-Decenoyl-[acp] in the cytosol. (3R)-3-Hydroxybutanoyl-[acyl-carrier-protein] hydro-lyase (EC 2.3.1.85, 2.3.1.86), encoded by KN046818_1_1457 or KN046818_1_1598 or KN046818_1_2155 or KN046818_1_2691 or KN046818_1_650.
- H+ + NADH + (2E)-Decenoyl-[acp] => NAD + Decanoyl-ACP in the cytosol. Decanoyl-[acyl-carrier protein]:malonyl-CoA C-acyltransferase(decarboxylating, oxoacyl- and enoyl-reducing) (EC 2.3.1.85, 2.3.1.86), encoded by KN046818_1_1598 or KN046818_1_1806 or KN046818_1_2155 or KN046818_1_2691.
- H+ + Decanoyl-ACP + Malonyl-acyl-carrierprotein- => CO2 + 3-oxododecanoyl-acp + ACP in the cytosol. Decanoyl-[acyl-carrier protein]:malonyl-[acyl-carrier-protein] C-acyltransferase (decarboxylating) (EC 2.3.1.179, 2.3.1.41), encoded by KN046818_1_1558 or KN046818_1_1562 or KN046818_1_1598 or KN046818_1_2155 or KN046818_1_2198 or KN046818_1_2691 or KN046818_1_3887 or KN046818_1_4165.
- NADP + D-3-Hydroxydodecanoyl-[acp] <=> H+ + NADPH + 3-oxododecanoyl-acp in the cytosol. (3R)-3-Hydroxydodecanoyl-[acyl-carrier-protein]:NADP+ oxidoreductase (EC 2.3.1.85, 2.3.1.86), encoded by KN046818_1_1560 or KN046818_1_1598 or KN046818_1_2153 or KN046818_1_2155 or KN046818_1_2691.
- H2O + Decanoyl-ACP => H+ + ACP + Decanoate in the cytosol. fatty-acyl-ACP hydrolase (EC 3.1.2.14), encoded by KN046818_1_948.
- H+ + NADPH + (2E)-Decenoyl-[acp] => NADP + Decanoyl-ACP in the cytosol. Decanoyl-[acyl-carrier protein]:malonyl-CoA C-acyltransferase(decarboxylating, oxoacyl- and enoyl-reducing and thioester-hydrolysing) (EC 2.3.1.85, 2.3.1.86), encoded by KN046818_1_1598 or KN046818_1_1806 or KN046818_1_2155 or KN046818_1_2691.
- H2O + Octanoyl-ACP => H+ + ACP + octanoate in the cytosol. fatty-acyl-ACP hydrolase (EC 3.1.2.14), encoded by KN046818_1_948.
- H+ + NADPH + (2E)-Octenoyl-[acp] => NADP + Octanoyl-ACP in the cytosol. Octanoyl-[acyl-carrier protein]:malonyl-CoA C-acyltransferase(decarboxylating, oxoacyl- and enoyl-reducing and thioester-hydrolysing) (EC 2.3.1.85, 2.3.1.86), encoded by KN046818_1_1598 or KN046818_1_1806 or KN046818_1_2155 or KN046818_1_2691.
- HMA <=> H2O + (2E)-Tetradecenoyl-[acp] in the cytosol. (3R)-3-Hydroxypalmitoyl-[acyl-carrier-protein] hydro-lyase (EC 2.3.1.85, 2.3.1.86), encoded by KN046818_1_1457 or KN046818_1_1598 or KN046818_1_2155 or KN046818_1_2691 or KN046818_1_650.
- H+ + NADH + (2E)-Tetradecenoyl-[acp] => NAD + Myristoyl-ACP in the cytosol. Tetradecanoyl-[acyl-carrier protein]:malonyl-CoA C-acyltransferase(decarboxylating, oxoacyl- and enoyl-reducing) (EC 2.3.1.85, 2.3.1.86), encoded by KN046818_1_1598 or KN046818_1_1806 or KN046818_1_2155 or KN046818_1_2691.
- H+ + Myristoyl-ACP + Malonyl-acyl-carrierprotein- => CO2 + 3-oxohexadecanoyl-acp + ACP in the cytosol. Tetradecanoyl-[acyl-carrier protein]:malonyl-[acyl-carrier-protein] C-acyltransferase (decarboxylating) (EC 2.3.1.179, 2.3.1.41), encoded by KN046818_1_1558 or KN046818_1_1562 or KN046818_1_1598 or KN046818_1_2155 or KN046818_1_2198 or KN046818_1_2691 or KN046818_1_3887 or KN046818_1_4165.
- NADP + R-3-hydroxypalmitoyl-acyl-carrierprotein- <=> H+ + NADPH + 3-oxohexadecanoyl-acp in the cytosol. (3R)-3-Hydroxypalmitoyl-[acyl-carrier-protein]:NADP+ oxidoreductase (EC 2.3.1.85, 2.3.1.86), encoded by KN046818_1_1560 or KN046818_1_1598 or KN046818_1_2153 or KN046818_1_2155 or KN046818_1_2691.
- H2O + Myristoyl-ACP => H+ + ACP + Myristic acid in the cytosol. fatty-acyl-ACP hydrolase (EC 3.1.2.14), encoded by KN046818_1_948.
- H+ + NADPH + (2E)-Tetradecenoyl-[acp] => NADP + Myristoyl-ACP in the cytosol. Tetradecanoyl-[acyl-carrier protein]:malonyl-CoA C-acyltransferase(decarboxylating, oxoacyl- and enoyl-reducing and thioester-hydrolysing) (EC 2.3.1.85, 2.3.1.86), encoded by KN046818_1_1598 or KN046818_1_1806 or KN046818_1_2155 or KN046818_1_2691.
- NADP + (R)-3-Hydroxybutanoyl-[acyl-carrier protein] <=> H+ + NADPH + Acetoacetyl-ACP in the cytosol. (3R)-3-Hydroxybutanoyl-[acyl-carrier protein]:NADP+ oxidoreductase (EC 2.3.1.85, 2.3.1.86), encoded by KN046818_1_1560 or KN046818_1_1598 or KN046818_1_2153 or KN046818_1_2155 or KN046818_1_2691.
- H+ + Malonyl-acyl-carrierprotein- + Acetyl-ACP => CO2 + Acetoacetyl-ACP + ACP in the cytosol. Acyl-[acyl-carrier-protein]:malonyl-[acyl-carrier-protein] C-acyltransferase (decarboxylating) (EC 2.3.1.179, 2.3.1.41), encoded by KN046818_1_1558 or KN046818_1_1562 or KN046818_1_1598 or KN046818_1_2155 or KN046818_1_2198 or KN046818_1_2691 or KN046818_1_3887 or KN046818_1_4165.
- H+ + NADPH + (2E)-Dodecenoyl-[acp] => NADP + Dodecanoyl-ACP in the cytosol. Dodecanoyl-[acyl-carrier protein]: malonyl-CoA C-acyltransferase(decarboxylating, oxoacyl- and enoyl-reducing and thioester-hydrolysing) (EC 2.3.1.85, 2.3.1.86), encoded by KN046818_1_1598 or KN046818_1_1806 or KN046818_1_2155 or KN046818_1_2691.
- H+ + NADPH + 4-methyl-3-oxo-hexanoyl-ACP <=> NADP + 4-methyl-3-hydroxy-hexanoyl-ACP in the cytosol. 4-methyl-3-oxo-hexanoyl-ACP:NADP+ oxidoreductase (EC 1.1.1.100), encoded by KN046818_1_1560 or KN046818_1_2153.
- H+ + NADPH + 6-methyl-3-oxo-octanoyl-ACP <=> NADP + 6-methyl-3-hydroxy-octanoyl-ACP in the cytosol. 6-methyl-3-oxo-octanoyl-ACP:NADP+ oxidoreductase (EC 1.1.1.100), encoded by KN046818_1_1560 or KN046818_1_2153.
- H+ + NADPH + 8-methyl-3-oxo-decanoyl-ACP <=> NADP + 8-methyl-3-hydroxy-decanoyl-ACP in the cytosol. 8-methyl-3-oxo-decanoyl-ACP:NADP+ oxidoreductase (EC 1.1.1.100), encoded by KN046818_1_1560 or KN046818_1_2153.
- H+ + NADPH + 10-methyl-3-oxo-dodecanoyl-ACP <=> NADP + 10-methyl-3-hydroxy-dodecanoyl-ACP in the cytosol. 10-methyl-3-oxo-dodecanoyl-ACP:NADP+ oxidoreductase (EC 1.1.1.100), encoded by KN046818_1_1560 or KN046818_1_2153.
- H+ + NADPH + 12-methyl-3-oxo-tetra-decanoyl-ACP <=> NADP + 12-methyl-3-hydroxy-tetra-decanoyl-ACP in the cytosol. 12-methyl-3-oxo-tetra-decanoyl-ACP:NADP+ oxidoreductase (EC 1.1.1.100), encoded by KN046818_1_1560 or KN046818_1_2153.
- H+ + NADPH + 14-methyl-3-oxo-hexa-decanoyl-ACP <=> NADP + 14-methyl-3-hydroxy-hexa-decanoyl-ACP in the cytosol. 14-methyl-3-oxo-hexa-decanoyl-ACP:NADP+ oxidoreductase (EC 1.1.1.100), encoded by KN046818_1_1560 or KN046818_1_2153.
- H+ + NADPH + 5-methyl-3-oxo-hexanoyl-ACP <=> NADP + 5-methyl-3-hydroxy-hexanoyl-ACP in the cytosol. 5-methyl-3-oxo-hexanoyl-ACP:NADP+ oxidoreductase (EC 1.1.1.100), encoded by KN046818_1_1560 or KN046818_1_2153.
- H+ + NADPH + 7-methyl-3-oxo-octanoyl-ACP <=> NADP + 7-methyl-3-hydroxy-octanoyl-ACP in the cytosol. 7-methyl-3-oxo-octanoyl-ACP:NADP+ oxidoreductase (EC 1.1.1.100), encoded by KN046818_1_1560 or KN046818_1_2153.
- H+ + NADPH + 9-methyl-3-oxo-decanoyl-ACP <=> NADP + 9-methyl-3-hydroxy-decanoyl-ACP in the cytosol. 9-methyl-3-oxo-decanoyl-ACP:NADP+ oxidoreductase (EC 1.1.1.100), encoded by KN046818_1_1560 or KN046818_1_2153.
- H+ + NADPH + 11-methyl-3-oxo-dodecanoyl-ACP <=> NADP + 11-methyl-3-hydroxy-dodecanoyl-ACP in the cytosol. 11-methyl-3-oxo-dodecanoyl-ACP:NADP+ oxidoreductase (EC 1.1.1.100), encoded by KN046818_1_1560 or KN046818_1_2153.
- H+ + NADPH + 13-methyl-3-oxo-tetra-decanoyl-ACP <=> NADP + 13-methyl-3-hydroxy-tetra-decanoyl-ACP in the cytosol. 13-methyl-3-oxo-tetra-decanoyl-ACP:NADP+ oxidoreductase (EC 1.1.1.100), encoded by KN046818_1_1560 or KN046818_1_2153.
- H+ + NADPH + 15-methyl-3-oxo-hexa-decanoyl-ACP <=> NADP + 15-methyl-3-hydroxy-hexa-decanoyl-ACP in the cytosol. 15-methyl-3-oxo-hexa-decanoyl-ACP:NADP+ oxidoreductase (EC 1.1.1.100), encoded by KN046818_1_1560 or KN046818_1_2153.
- H+ + NADPH + 4-methyl-3-oxo-pentanoyl-ACP <=> NADP + 4-methyl-3-hydroxy-pentanoyl-ACP in the cytosol. 4-methyl-3-oxo-pentanoyl-ACP:NADP+ oxidoreductase (EC 1.1.1.100), encoded by KN046818_1_1560 or KN046818_1_2153.
- H+ + NADPH + 6-methyl-3-oxo-heptanoyl-ACP <=> NADP + 6-methyl-3-hydroxy-heptanoyl-ACP in the cytosol. 6-methyl-3-oxo-heptanoyl-ACP:NADP+ oxidoreductase (EC 1.1.1.100), encoded by KN046818_1_1560 or KN046818_1_2153.
- H+ + NADPH + 8-methyl-3-oxo-nonanoyl-ACP <=> NADP + 8-methyl-3-hydroxy-nonanoyl-ACP in the cytosol. 8-methyl-3-oxo-nonanoyl-ACP:NADP+ oxidoreductase (EC 1.1.1.100), encoded by KN046818_1_1560 or KN046818_1_2153.
- H+ + NADPH + 10-methyl-3-oxo-undecanoyl-ACP <=> NADP + 10-methyl-3-hydroxy-undecanoyl-ACP in the cytosol. 10-methyl-3-oxo-undecanoyl-ACP:NADP+ oxidoreductase (EC 1.1.1.100), encoded by KN046818_1_1560 or KN046818_1_2153.
- H+ + NADPH + 12-methyl-3-oxo-tridecanoyl-ACP <=> NADP + 12-methyl-3-hydroxy-tridecanoyl-ACP in the cytosol. 12-methyl-3-oxo-tridecanoyl-ACP:NADP+ oxidoreductase (EC 1.1.1.100), encoded by KN046818_1_1560 or KN046818_1_2153.
- H+ + NADPH + 14-methyl-3-oxo-pentadecanoyl-ACP <=> NADP + 14-methyl-3-hydroxy-pentadecanoyl-ACP in the cytosol. 14-methyl-3-oxo-pentadecanoyl-ACP:NADP+ oxidoreductase (EC 1.1.1.100), encoded by KN046818_1_1560 or KN046818_1_2153.
- H+ + NADPH + 3-Oxooctodecanoyl-ACP <=> NADP + 3-Hydroxyoctodecanoyl-ACP in the cytosol. 3-Hydroxyoctodecanoyl-ACP:NADP+ oxidoreductase (EC 1.1.1.100), encoded by KN046818_1_1560 or KN046818_1_2153.
- H+ + NADH + trans-2,3-Dehydroacyl-[acyl-carrier protein] => NAD + Acyl-[acyl-carrier protein] in the cytosol. acyl-[acyl-carrier-protein]:NAD+ oxidoreductase (EC 1.3.1.9), encoded by KN046818_1_1806.
- H+ + NADPH + trans-2,3-Dehydroacyl-[acyl-carrier protein] => NADP + Acyl-[acyl-carrier protein] in the cytosol. Acyl-[acyl-carrier protein]:NADP+ oxidoreductase (A-specific) (EC 1.3.1.10, 1.3.1.104, 1.3.1.39), encoded by KN046818_1_1806.
- R-3-hydroxypalmitoyl-acyl-carrierprotein- <=> H2O + 2-Hexadecenoyl-[acyl-carrier protein] in the cytosol. (3R)-3-Hydroxypalmitoyl-[acyl-carrier protein] hydro-lyase (EC 4.2.1.59), encoded by KN046818_1_1457 or KN046818_1_650.
- H+ + NADH + (2E)-Octadecenoyl-[acp] => NAD + Stearoyl-[acyl-carrier protein] in the cytosol. rxn07579 (EC 1.3.1.9), encoded by KN046818_1_1806.
- H+ + NADPH + 3-oxo-cis-dodec-5-enoyl-[acyl-carrier protein] <=> NADP + (R)-3-hydroxy-cis-dodec-5-enoyl-[acyl-carrier protein] in the cytosol. 3-oxoacyl-[acyl-carrier-protein] reductase (n-C12:1) (EC 1.1.1.100), encoded by KN046818_1_1560 or KN046818_1_2153.
- (R)-3-hydroxy-cis-dodec-5-enoyl-[acyl-carrier protein] => H2O + trans-3-cis-5-dodecenoyl-[acyl-carrier protein] in the cytosol. 3-hydroxyacyl-[acyl-carrier-protein] dehydratase (n-C12:1) (EC 4.2.1.59), encoded by KN046818_1_1457 or KN046818_1_650.
- H+ + NADH + trans-3-cis-5-dodecenoyl-[acyl-carrier protein] <=> NAD + cis-dodec-5-enoyl-[acyl-carrier protein] in the cytosol. enoyl-[acyl-carrier-protein] reductase (NADH) (n-C12:1) (EC 1.3.1.9), encoded by KN046818_1_1806.
- H+ + NADPH + trans-3-cis-5-dodecenoyl-[acyl-carrier protein] <=> NADP + cis-dodec-5-enoyl-[acyl-carrier protein] in the cytosol. enoyl-[acyl-carrier-protein] reductase (NADPH) (n-C12:1) (EC 1.3.1.10, 1.3.1.104, 1.3.1.39), encoded by KN046818_1_1806.
- H+ + NADPH + 3-oxo-cis-myristol-7-eoyl-[acyl-carrier protein] <=> NADP + (R)-3-hydroxy-cis-myristol-7-eoyl-[acyl-carrier protein] in the cytosol. 3-oxoacyl-[acyl-carrier-protein] reductase (n-C14:1) (EC 1.1.1.100), encoded by KN046818_1_1560 or KN046818_1_2153.
- (R)-3-hydroxy-cis-myristol-7-eoyl-[acyl-carrier protein] => H2O + trans-3-cis-7-myristoleoyl-[acyl-carrier protein] in the cytosol. 3-hydroxyacyl-[acyl-carrier-protein] dehydratase (n-C14:1) (EC 4.2.1.59), encoded by KN046818_1_1457 or KN046818_1_650.
- H+ + NADH + trans-3-cis-7-myristoleoyl-[acyl-carrier protein] <=> NAD + Tetradecenoyl-ACP in the cytosol. enoyl-[acyl-carrier-protein] reductase (NADH) (n-C14:1) (EC 1.3.1.9), encoded by KN046818_1_1806.
- H+ + NADPH + trans-3-cis-7-myristoleoyl-[acyl-carrier protein] <=> NADP + Tetradecenoyl-ACP in the cytosol. enoyl-[acyl-carrier-protein] reductase (NADPH) (n-C14:1) (EC 1.3.1.10, 1.3.1.104, 1.3.1.39), encoded by KN046818_1_1806.
- H+ + NADPH + 3-oxo-cis-palm-9-eoyl-[acyl-carrier protein] <=> NADP + (R)-3-hydroxy-cis-palm-9-eoyl-[acyl-carrier protein] in the cytosol. 3-oxoacyl-[acyl-carrier-protein] reductase (n-C16:1) (EC 1.1.1.100), encoded by KN046818_1_1560 or KN046818_1_2153.
- (R)-3-hydroxy-cis-palm-9-eoyl-[acyl-carrier protein] => H2O + trans-3-cis-9-palmitoleoyl-[acyl-carrier protein] in the cytosol. 3-hydroxyacyl-[acyl-carrier-protein] dehydratase (n-C16:1) (EC 4.2.1.59), encoded by KN046818_1_1457 or KN046818_1_650.
- H+ + NADH + trans-3-cis-9-palmitoleoyl-[acyl-carrier protein] <=> NAD + Hexadecenoyl-ACP in the cytosol. enoyl-[acyl-carrier-protein] reductase (NADH) (n-C16:1) (EC 1.3.1.9), encoded by KN046818_1_1806.
- H+ + NADPH + trans-3-cis-9-palmitoleoyl-[acyl-carrier protein] <=> NADP + Hexadecenoyl-ACP in the cytosol. enoyl-[acyl-carrier-protein] reductase (NADPH) (n-C16:1) (EC 1.3.1.10, 1.3.1.104, 1.3.1.39), encoded by KN046818_1_1806.
- H+ + NADPH + 3-Oxooctadecanoyl-[acyl-carrier protein] <=> NADP + R-3-Hydroxyoctadecanoyl-acyl-carrierprotein- in the cytosol. 3-oxoacyl-[acyl-carrier-protein] reductase (n-C18:0) (EC 1.1.1.100), encoded by KN046818_1_1560 or KN046818_1_2153.
- R-3-Hydroxyoctadecanoyl-acyl-carrierprotein- => H2O + trans-octadec-2-enoyl-[acyl-carrier protein] in the cytosol. 3-hydroxyacyl-[acyl-carrier-protein] dehydratase (n-C18:0) (EC 4.2.1.59), encoded by KN046818_1_1457 or KN046818_1_650.
- H+ + NADPH + 3-oxo-cis-vacc-11-enoyl-[acyl-carrier protein] <=> NADP + (R)-3-hydroxy-cis-vacc-11-enoyl-[acyl-carrier protein] in the cytosol. 3-oxoacyl-[acyl-carrier-protein] reductase (n-C18:1) (EC 1.1.1.100), encoded by KN046818_1_1560 or KN046818_1_2153.
- (R)-3-hydroxy-cis-vacc-11-enoyl-[acyl-carrier protein] => H2O + trans-3-cis-11-vacceoyl-[acyl-carrier protein] in the cytosol. 3-hydroxyacyl-[acyl-carrier-protein] dehydratase (n-C18:1) (EC 4.2.1.59), encoded by KN046818_1_1457 or KN046818_1_650.
- H+ + NADH + trans-3-cis-11-vacceoyl-[acyl-carrier protein] <=> NAD + Octadecenoyl-ACP in the cytosol. enoyl-[acyl-carrier-protein] reductase (NADH) (n-C18:1) (EC 1.3.1.9), encoded by KN046818_1_1806.
- H+ + NADPH + trans-3-cis-11-vacceoyl-[acyl-carrier protein] <=> NADP + Octadecenoyl-ACP in the cytosol. enoyl-[acyl-carrier-protein] reductase (NADPH) (n-C18:1) (EC 1.3.1.10, 1.3.1.104, 1.3.1.39), encoded by KN046818_1_1806.
- H2O + Octadecanoyl-ACP => H+ + ACP + ocdca in the cytosol. fatty-acyl-ACP hydrolase (EC 3.1.2.14), encoded by KN046818_1_948.